One subsystem of AGORA2 Parabacteroides distasonis ATCC 8503, a genome-scale metabolic model of Parabacteroides distasonis ATCC 8503, version 2.01: 22 reactions and 24 genes.
Reactions are grouped by the subsystem they have in other AGORA2 strains.

1. aspartate kinase, irreversible
   L-aspartate + ATP -> 4-Phospho-L-aspartate + ADP  (cytoplasm)
   Genes: 435591.13.2004.peg or 435591.13.252.peg or 435591.13.3888.peg

2. aspartate-semialdehyde dehydrogenase, EC 1.2.1.11
   L-Aspartate 4-semialdehyde + NADP+ + phosphate <-> 4-Phospho-L-aspartate + H+ + NADPH  (cytoplasm)
   Genes: 435591.13.3230_2.peg

3. Choline sulfate sulfohydrolase, EC 3.1.6.6
   Choline sulfate + H2O -> Choline + H+ + sulfate  (cytoplasm)
   Genes: 435591.18.peg.2648

4. glycerate dehydrogenase, EC 1.1.1.29
   H+ + 3-hydroxypyruvate + NADH <-> D-glycerate + NAD+  (cytoplasm)
   Genes: 435591.18.peg.2993

5. Glycerate dehydrogenase (NADP), EC 1.1.1.79, 1.1.1.81
   H+ + 3-hydroxypyruvate + NADPH <-> D-glycerate + NADP+  (cytoplasm)
   Genes: 435591.18.peg.2993

6. homoserine dehydrogenase (NADH), EC 1.1.1.3
   L-homoserine + NAD+ <-> L-Aspartate 4-semialdehyde + H+ + NADH  (cytoplasm)
   Genes: 435591.13.252_1.peg

7. homoserine dehydrogenase (NADPH), EC 1.1.1.3
   L-homoserine + NADP+ <-> L-Aspartate 4-semialdehyde + H+ + NADPH  (cytoplasm)
   Genes: 435591.13.252.peg

8. homoserine kinase, EC 2.7.1.39
   ATP + L-homoserine -> ADP + H+ + O-phosphonato-L-homoserine(2-)  (cytoplasm)
   Genes: 435591.13.251_7.peg

9. Threonine Synthase, EC 4.2.3.1
   H2O + O-phosphonato-L-homoserine(2-) -> phosphate + L-threonine  (cytoplasm)
   Genes: 435591.13.250.peg

10. Threonine aldolase
   L-threonine -> Acetaldehyde + Glycine  (cytoplasm)
   Genes: 435591.13.1489.peg

11. glycine-cleavage complex, EC 1.4.4.2
   Glycine + H+ + Lipoylprotein -> S-Aminomethyldihydrolipoylprotein + CO2  (cytoplasm)
   Genes: 435591.18.peg.465

12. glycine cleavage complex, EC 2.1.2.10
   S-Aminomethyldihydrolipoylprotein + 5,6,7,8-Tetrahydrofolate -> Dihydrolipolprotein + 5,10-Methylenetetrahydrofolate + Ammonium  (cytoplasm)
   Genes: 435591.18.peg.3217 and 435591.18.peg.312

13. glycine-cleavage complex, EC 1.8.1.4
   Dihydrolipolprotein + NAD+ -> H+ + Lipoylprotein + NADH  (cytoplasm)
   Genes: 435591.18.peg.3093 or 435591.18.peg.3217 or (435591.18.peg.3217 and 435591.18.peg.465)

14. Glycine Hydroxymethyltransferase, Reversible, EC 2.1.2.1
   L-serine + 5,6,7,8-Tetrahydrofolate <-> Glycine + H2O + 5,10-Methylenetetrahydrofolate  (cytoplasm)
   Genes: 435591.13.1251.peg

15. glycine C-acetyltransferase, EC 2.3.1.29
   Acetyl-CoA + Glycine <-> L-2-amino-3-oxobutanoic acid + CoA  (cytoplasm)
   Genes: 435591.13.1217_4.peg or 435591.13.1860_5.peg or 435591.13.2913_4.peg

16. L-2-amino-3-oxobutanoate decarboxylation (spontaneous), EC 1.1.1.381
   L-2-amino-3-oxobutanoic acid + H+ -> ammonioacetone + CO2  (cytoplasm)

17. aminopropanol dehydrogenase, EC 1.1.1.75
   ammonioacetone + H+ + NADH -> 1-Aminopropan-2-ol + NAD+  (cytoplasm)

18. L-threonine dehydrogenase, EC 1.1.1.103
   NAD+ + L-threonine -> L-2-amino-3-oxobutanoic acid + H+ + NADH  (cytoplasm)
   Genes: 435591.13.1216.peg

19. L-Threonine Deaminase, EC 4.3.1.19
   L-threonine -> 2-Oxobutanoate + Ammonium  (cytoplasm)
   Genes: 435591.13.1965_1.peg

20. 3-Phospho-D-glycerateNAD+ 2-oxidoreductase, EC 1.1.1.95
   3-Phospho-D-glycerate + NAD+ <-> 3-phosphonatooxypyruvate(3-) + H+ + NADH  (cytoplasm)
   Genes: 435591.13.1724.peg or 435591.13.491.peg

21. Phosphoserine Transaminase, EC 2.6.1.52
   3-phosphonatooxypyruvate(3-) + L-glutamate -> 2-Oxoglutarate + O-Phospho-L-serine  (cytoplasm)
   Genes: 435591.13.490_2.peg

22. Phosphoserine Phosphatase (L-Serine), EC 3.1.3.3
   H2O + O-Phospho-L-serine -> phosphate + L-serine  (cytoplasm)
   Genes: 435591.13.1093_4.peg

Genes: 435591.13.3230_2.peg, 435591.13.2004.peg, 435591.13.252.peg, 435591.13.3888.peg, 435591.18.peg.2648, 435591.18.peg.465, 435591.18.peg.3217, 435591.18.peg.312, 435591.18.peg.3093, 435591.13.1251.peg, 435591.13.1217_4.peg, 435591.13.1860_5.peg, 435591.13.2913_4.peg, 435591.18.peg.2993, 435591.13.252_1.peg, 435591.13.251_7.peg, 435591.13.1724.peg, 435591.13.491.peg, 435591.13.490_2.peg, 435591.13.1093_4.peg, 435591.13.1489.peg, 435591.13.1216.peg, 435591.13.1965_1.peg, 435591.13.250.peg

Subsystem: Glycine, serine, alanine, and threonine metabolism